# Cardiolipin Biosynthesis CL(18:2(9Z,12Z)/18:4(6Z,9Z,12Z,15Z)/18:0/18:4(6Z,9Z,12Z,15Z)) (SMP0657719)

Organism: Rattus norvegicus
Category: Metabolite Pathway / Metabolic
Propagated by homology from S

## Description
Cardiolipin (CL) is an important component of the inner mitochondrial membrane where it constitutes about 20% of the total lipid composition. It is essential for the optimal function of numerous enzymes that are involved in mitochondrial energy metabolism (Wikipedia). Cardiolipin biosynthesis occurs mainly in the mitochondria, but there also exists an alternative synthesis route for CDP-diacylglycerol that takes place in the endoplasmic reticulum. This second route may supplement this pathway. All membrane-localized enzymes are coloured dark green in the image. First, dihydroxyacetone phosphate (or glycerone phosphate) from glycolysis is used by the cytosolic enzyme glycerol-3-phosphate dehydrogenase [NAD(+)] to synthesize sn-glycerol 3-phosphate. Second, the mitochondrial outer membrane enzyme glycerol-3-phosphate acyltransferase esterifies an acyl-group to the sn-1 position of sn-glycerol 3-phosphate to form 1-acyl-sn-glycerol 3-phosphate (lysophosphatidic acid or LPA). Third, the enzyme 1-acyl-sn-glycerol-3-phosphate acyltransferase converts LPA into phosphatidic acid (PA or 1,2-diacyl-sn-glycerol 3-phosphate) by esterifying an acyl-group to the sn-2 position of the glycerol backbone. PA is then transferred to the inner mitochondrial membrane to continue cardiolipin synthesis. Fourth, magnesium-dependent phosphatidate cytidylyltransferase catalyzes the conversion of PA into CDP-diacylglycerol. Fifth, CDP-diacylglycerol--glycerol-3-phosphate 3-phosphatidyltransferase synthesizes phosphatidylglycerophosphate (PGP). Sixth, phosphatidylglycerophosphatase and protein-tyrosine phosphatase dephosphorylates PGP to form phosphatidylglycerol (PG). Last, cardiolipin synthase catalyzes the synthesis of cardiolipin by transferring a phosphatidyl group from a second CDP-diacylglycerol to PG. It requires a divalent metal cation cofactor.

## References
PMID 15057822, PMID 22673903, PMID 15489334, PMID 15632090